Galactose metabolism in Allomeiothermus silvanus
Subsystem of 52022.0 (lanl/friendlyNets), a genome-scale metabolic model of Allomeiothermus silvanus. It holds 11 reactions and 11 genes.
The model file names no subsystems; reactions are grouped by the subsystem or pathway that their identifiers have in BiGG, VMH, KEGG or MetaCyc, so a group may be only a fragment of its pathway.

1. ATP:D-tagatose-6-phosphate 1-phosphotransferase, EC 2.7.1.11, 2.7.1.144, 2.7.1.56
   D-Tagatose 6-phosphate + ATP → D-Tagatose 1,6-biphosphate + ADP + H+  (cytosol)
   Genes: MBI5813749.1 or MBI5812847.1 or MBI5812632.1

2. UDPglucose 4-epimerase, EC 5.1.3.2
   UDP-glucose ⇌ UDP-galactose  (cytosol)
   Genes: MBI5813045.1 or MBI5812520.1 or MBI5812537.1

3. UDP-D-galactopyranose furanomutase, EC 5.4.99.9
   UDP-galactose ⇌ UDP-D-galacto-1,4-furanose  (cytosol)
   Genes: MBI5812405.1

4. UDPglucose:alpha-D-galactose-1-phosphate uridylyltransferase, EC 2.7.7.12
   UDP-glucose + D-Galactose 1-phosphate ⇌ UDP-galactose + Glucose-1-phosphate  (cytosol)
   Genes: MBI5811363.1

5. N-Acetyl-D-galactosamine 6-phosphate amidohydrolase, EC 3.5.1.25
   N-Acetyl-D-galactosamine 6-phosphate + H2O ⇌ D-Galactosamine 6-phosphate + Acetate  (cytosol)
   Genes: MBI5812701.1

6. a-galactosidase (stachyose), EC 3.2.1.22
   Stachyose + H2O → Galactose + Melitose  (cytosol)
   Genes: MBI5813531.1

7. melibiose galactohydrolase, EC 3.2.1.22
   Melibiose + H2O ⇌ D-Glucose + Galactose  (cytosol)
   Genes: MBI5813531.1

8. ATP:D-galactose 1-phosphotransferase, EC 2.7.1.6
   ATP + Galactose → ADP + H+ + D-Galactose 1-phosphate  (cytosol)
   Genes: MBI5811361.1

9. UTP:alpha-D-galactose-1-phosphate uridylyltransferase, EC 2.7.7.10
   D-Galactose 1-phosphate + UTP → PPi + UDP-galactose  (cytosol)
   Genes: MBI5811363.1

10. Raffinose galactohydrolase, EC 3.2.1.22
   Melitose + H2O → Sucrose + Galactose  (cytosol)
   Genes: MBI5813531.1

11. rxn03838, EC 3.2.1.22
   Manninotriose + H2O → Galactose + Melibiose  (cytosol)
   Genes: MBI5813531.1

Genes: MBI5813749.1, MBI5812847.1, MBI5812632.1, MBI5813045.1, MBI5812520.1, MBI5812537.1, MBI5812405.1, MBI5813531.1, MBI5811363.1, MBI5812701.1, MBI5811361.1